Cardiolipin Biosynthesis CL(10:0/i-14:0/i-15:0/i-24:0) (SMP0181287, PW182979)

Organism: Homo sapiens
Category: Metabolite Pathway / Metabolic

Reactions among these elements
1. Dihydroxyacetone phosphate + NADH => Glycerol 3-phosphate + NAD; catalyst: Glycerol-3-phosphate dehydrogenase [NAD(+)], cytoplasmic (GPD1)
2. Decanoyl-CoA + Glycerol 3-phosphate => Coenzyme A + LysoPA(10:0/0:0); catalyst: Glycerol-3-phosphate acyltransferase (GPAM), glycerol-3-phosphate acyltransferase
3. LysoPA(10:0/0:0) + Isotetradecanoyl-CoA => Coenzyme A + PA(10:0/i-14:0); catalyst: 1-Acyl-sn-glycerol-3-phosphate acyltransferase epsilon

Proteins
Glycerol-3-phosphate dehydrogenase [NAD(+)], cytoplasmic (GPD1, P21695); 1-Acyl-sn-glycerol-3-phosphate acyltransferase epsilon (AGPAT5, Q9NUQ2); Phosphatidate cytidylyltransferase 2 (CDS2, O95674); CDP-diacylglycerol--glycerol-3-phosphate 3-phosphatidyltransferase, mitochondrial (PGS1, Q32NB8); Phosphatidylglycerophosphatase and protein-tyrosine phosphatase 1 (PTPMT1, Q8WUK0); Cardiolipin synthase (CRLS1, Q9UJA2); Glycerol-3-phosphate acyltransferase

Genes in the diagram
GPAM

Metabolites
CDP-DG(i-15:0/i-24:0); Coenzyme A; Cytidine monophosphate; Cytidine triphosphate; Decanoyl-CoA; Dihydroxyacetone phosphate; Glycerol 3-phosphate; Hydrogen Ion; Isotetradecanoyl-CoA; LysoPA(10:0/0:0); NAD; NADH; PA(10:0/i-14:0); PG(16:0/16:0); Phosphate; Pyrophosphate; Water

Summary
Cardiolipin (CL) is an important component of the inner mitochondrial membrane where it constitutes about 20% of the total lipid composition. It is essential for the optimal function of numerous enzymes that are involved in mitochondrial energy metabolism (Wikipedia). Cardiolipin biosynthesis occurs mainly in the mitochondria, but there also exists an alternative synthesis route for CDP-diacylglycerol that takes place in the endoplasmic reticulum. This second route may supplement this pathway. All membrane-localized enzymes are coloured dark green in the image. First, dihydroxyacetone phosphate (or glycerone phosphate) from glycolysis is used by the cytosolic enzyme glycerol-3-phosphate dehydrogenase [NAD(+)] to synthesize sn-glycerol 3-phosphate. Second, the mitochondrial outer membrane enzyme glycerol-3-phosphate acyltransferase esterifies an acyl-group to the sn-1 position of sn-glycerol 3-phosphate to form 1-acyl-sn-glycerol 3-phosphate (lysophosphatidic acid or LPA). Third, the enzyme 1-acyl-sn-glycerol-3-phosphate acyltransferase converts LPA into phosphatidic acid (PA or 1,2-diacyl-sn-glycerol 3-phosphate) by esterifying an acyl-group to the sn-2 position of the glycerol backbone. PA is then transferred to the inner mitochondrial membrane to continue cardiolipin synthesis. Fourth, magnesium-dependent phosphatidate cytidylyltransferase catalyzes the conversion of PA into CDP-diacylglycerol. Fifth, CDP-diacylglycerol--glycerol-3-phosphate 3-phosphatidyltransferase synthesizes phosphatidylglycerophosphate (PGP). Sixth, phosphatidylglycerophosphatase and protein-tyrosine phosphatase dephosphorylates PGP to form phosphatidylglycerol (PG). Last, cardiolipin synthase catalyzes the synthesis of cardiolipin by transferring a phosphatidyl group from a second CDP-diacylglycerol to PG. It requires a divalent metal cation cofactor.

References
PMID 16678169, PMID 21173190, PMID 22409430, PMID 18238778, PMID 16460752, PMID 24549054, PMID 7772607, PMID 14702039, PMID 17974005